Glycine and Serine Metabolism in an organism or community that the file does not name
Subsystem of SRR9275106.asm1 (Gibbons-Lab/2021_microbiome_course_data), a genome-scale metabolic model of an organism or community that the file does not name. It holds 11 reactions and 16 genes.
The model file names no subsystems; reactions are grouped by the subsystem or pathway that their identifiers have in BiGG, VMH, KEGG or MetaCyc, so a group may be only a fragment of its pathway.

1. (S)-alpha-hydroxyglutarate dehydrogenase (AHGDx), EC 1.1.1.272, 1.1.1.399
   (S)-2-Hydroxyglutarate + Nicotinamide adenine dinucleotide <=> 2-Oxoglutarate + H+ + Nicotinamide adenine dinucleotide - reduced  (cytosol)
   Genes: k141_48_5 or k141_63_101

2. Glycerate kinase (GLYCK2), EC 2.7.1.165, 2.7.1.31
   ATP + (R)-Glycerate => D-Glycerate 2-phosphate + ADP + H+  (cytosol)
   Genes: k141_36_39

3. Homoserine dehydrogenase  NADH   irreversible (HSDxi), EC 1.1.1.3
   L-Aspartate 4-semialdehyde + H+ + Nicotinamide adenine dinucleotide - reduced => L-Homoserine + Nicotinamide adenine dinucleotide  (cytosol)
   Genes: k141_67_82

4. Phosphoglycerate dehydrogenase (PGCD), EC 1.1.1.95
   3-Phospho-D-glycerate + Nicotinamide adenine dinucleotide => 3-Phosphohydroxypyruvate + H+ + Nicotinamide adenine dinucleotide - reduced  (cytosol)
   Genes: k141_59_244 or k141_63_101 or k141_65_136

5. Phosphoserine transaminase (PSERT), EC 2.6.1.52
   3-Phosphohydroxypyruvate + L-Glutamate => 2-Oxoglutarate + O-Phospho-L-serine  (cytosol)
   Genes: k141_65_211

6. Phosphoserine phosphatase (L-serine) (PSP_L), EC 3.1.3.3
   H2O + O-Phospho-L-serine => Phosphate + L-Serine  (cytosol)
   Genes: k141_69_10 or k141_70_42 or (k141_69_10 and k141_9_105)

7. Glycine hydroxymethyltransferase, reversible (GHMT2r), EC 2.1.2.1
   L-Serine + 5,6,7,8-Tetrahydrofolate <=> Glycine + H2O + 5,10-Methylenetetrahydrofolate  (cytosol)
   Genes: k141_26_11 or k141_59_168

8. L-serine deaminase (SERD_L), EC 4.3.1.15, 4.3.1.17, 4.3.1.19
   L-Serine => Ammonium + Pyruvate  (cytosol)
   Genes: k141_51_183 or k141_56_3

9. Phospho-L-serine phosphatase (periplasmic) (PSP_Lpp), EC 3.1.3.3
   H2O + O-Phospho-L-serine => Phosphate + L-Serine  (periplasm)
   Genes: k141_53_39

10. D-serine deaminase (SERD_D), EC 4.3.1.18
   D-Serine => Ammonium + Pyruvate  (cytosol)
   Genes: k141_51_183

11. L-threonine dehydrogenase (THRD), EC 1.1.1.103
   Nicotinamide adenine dinucleotide + L-Threonine => L-2-Amino-3-oxobutanoate + H+ + Nicotinamide adenine dinucleotide - reduced  (cytosol)
   Genes: k141_69_163